EMBL GEMs Lachnospiraceae bacterium KH1P17: Reactions with no subsystem
Organism: Lachnospiraceae bacterium KH1P17
18 reactions and 16 genes.

1. Alcohol dehydrogenase (ethanol, NADP), EC 1.1.1.71
   Acetaldehyde + H+ + Nicotinamide adenine dinucleotide phosphate - reduced => Ethanol + Nicotinamide adenine dinucleotide phosphate  (cytosol)
   Genes: WP_079483980.1 or WP_079484439.1

2. Alcohol dehydrogenase (butanol) NADP depnedent, EC 1.1.1, 1.1.1.-, 1.1.1.1
   Nicotinamide adenine dinucleotide phosphate + Butanol => Butanal + H+ + Nicotinamide adenine dinucleotide phosphate - reduced  (cytosol)
   Genes: WP_079485085.1

3. LL-diaminopimelate aminotransferase, EC 2.6.1.83
   LL-2,6-Diaminoheptanedioate + 2-Oxoglutarate => L-Glutamate + H+ + H2O + 2,3,4,5-Tetrahydrodipicolinate  (cytosol)
   Genes: WP_079485082.1

4. Biomass reaction
   0.000215957 10-Formyltetrahydrofolate + 0.497466 L-Alanine + 0.000215957 S-Adenosyl-L-methionine + 0.286451 L-Arginine + 0.233442 L-Asparagine + 0.233442 L-Aspartate + 52.4155 ATP + 0.00504062 Calcium + 0.00504062 Chloride + 0.000557809 Coenzyme A + 9.68419e-05 Co2+ + 0.129292 CTP + 0.000686609 Cu2+ + 0.0886878 L-Cysteine + 0.0253397 DATP + 0.0261638 DCTP + 0.0261638 DGTP + 0.0253397 DTTP + 0.000215957 Flavin adenine dinucleotide oxidized + 0.00650293 Fe2+ + 0.00756142 Fe3+ + 0.254849 L-Glutamine + 0.254849 L-Glutamate + 0.59329 Glycine + 0.208303 GTP + 47.0666 H2O + 0.0917461 L-Histidine + 0.281354 L-Isoleucine + 0.189029 Potassium + 0.436303 L-Leucine + 0.332324 L-Lysine + 0.148832 L-Methionine + 0.00840103 Magnesium + 0.000215957 5,10-Methylenetetrahydrofolate + 0.000669178 Mn2+ + 9.68419e-05 Menaquinol 8 + 0.00177318 Nicotinamide adenine dinucleotide + 0.000432883 Nicotinamide adenine dinucleotide phosphate + 0.179414 L-Phenylalanine + 0.214074 L-Proline + 0.000215957 Pyridoxal 5'-phosphate + 0.000215957 Riboflavin + 0.208977 L-Serine + 0.004201 Sulfate + 0.000215957 5,6,7,8-Tetrahydrofolate + 0.000215957 Thiamine diphosphate + 0.245675 L-Threonine + 0.0550478 L-Tryptophan + 0.133541 L-Tyrosine + 0.0968419 Undecaprenyl-diphospho-N-acetylmuramoyl-(N-acetylglucosamine)-L-ala-D-glu-meso-2,6-diaminopimeloyl-D-ala-D-ala + 0.139553 UTP + 0.409798 L-Valine + 0.000330231 Zinc => 52.2462 ADP + 52.2462 H+ + 52.242 Phosphate + 0.749462 Diphosphate  (cytosol)

5. 3 hydroxyacyl CoA dehydratase  3 hydroxydodecanoyl CoA
   (S)-3-Hydroxydodecanoyl-CoA <=> H2O + Trans Dodec 2 enoyl CoA  (cytosol)
   Genes: WP_079484969.1

6. Glutathione peroxidase
   Oxidized glutathione + 2 H2O <=> 2 Reduced glutathione + Hydrogen peroxide  (extracellular space)
   Genes: WP_079485829.1

7. 3 hydroxyacyl CoA dehydrogenase  acetoacetyl CoA
   Acetoacetyl-CoA + H+ + Nicotinamide adenine dinucleotide - reduced <=> Nicotinamide adenine dinucleotide + S 3 Hydroxybutyryl CoA  (cytosol)
   Genes: WP_079484970.1

8. 3 hydroxyacyl CoA dehydratase  3 hydroxybutanoyl CoA
   S 3 Hydroxybutyryl CoA <=> Crotonoyl-CoA + H2O  (cytosol)
   Genes: WP_079484969.1

9. Acetohydroxy acid isomeroreductase, EC 1.1.1.86
   (S)-2-Acetolactate + H+ + Nicotinamide adenine dinucleotide phosphate - reduced => (R)-2,3-Dihydroxy-3-methylbutanoate + Nicotinamide adenine dinucleotide phosphate  (cytosol)
   Genes: WP_079484000.1

10. KDOCT, EC 2.7.7.38
   CTP + 3-Deoxy-D-manno-2-octulosonate => CMP-3-deoxy-D-manno-octulosonate + Diphosphate  (cytosol)

11. NADH oxidase, EC 1.6.3.3
   H+ + Nicotinamide adenine dinucleotide - reduced + O2 => Hydrogen peroxide + Nicotinamide adenine dinucleotide  (cytosol)
   Genes: WP_079485155.1 and WP_079485156.1

12. OP4ENH3, EC 4.2.1.80
   H2O + 2-Oxopent-4-enoate => 4-Hydroxy-2-oxopentanoate  (cytosol)

13. Phosphoglycerate mutase, EC 5.4.2.12
   3-Phospho-D-glycerate <=> D-Glycerate 2-phosphate  (cytosol)
   Genes: WP_079485108.1 or WP_079486535.1

14. SCYSSL
   2 Reduced glutathione + S-Sulfo-L-cysteine <=> L-Cysteine + Oxidized glutathione + H+ + Sulfite  (cytosol)

15. Cysteine lyase (nadph)
   L-Cysteine + H+ + Nicotinamide adenine dinucleotide phosphate - reduced => L-Alanine + Hydrogen sulfide + Nicotinamide adenine dinucleotide phosphate  (cytosol)
   Genes: WP_079484599.1

16. Oxygen Independent coproporphyrinogen-III oxidase
   2 S-Adenosyl-L-methionine + Coproporphyrinogen III + 2 Nicotinamide adenine dinucleotide phosphate - reduced + 2 Ferredoxin (oxidized form 4:2) => 2 CO2 + 2 5'-Deoxyadenosine + 2 H+ + 2 L-Methionine + 2 Nicotinamide adenine dinucleotide phosphate + Protoporphyrinogen IX + 2 Ferredoxin (reduced form 4:2)  (cytosol)
   Genes: WP_079485176.1

17. Ferredoxin : nadp reductase
   H+ + Nicotinamide adenine dinucleotide - reduced + 2 Nicotinamide adenine dinucleotide phosphate + Ferredoxin (reduced form 4:2) => Nicotinamide adenine dinucleotide + 2 Nicotinamide adenine dinucleotide phosphate - reduced + Ferredoxin (oxidized form 4:2)  (cytosol)
   Genes: WP_079483957.1

18. Pyruvate synthase
   Coenzyme A + Pyruvate + Ferredoxin (oxidized form 4:2) <=> Acetyl-CoA + CO2 + H+ + Ferredoxin (reduced form 4:2)  (cytosol)
   Genes: WP_079483432.1